One subsystem of myb71 (jotech/gapseq), a genome-scale metabolic model of an organism or community that the file does not name: 4 reactions and 22 genes.

- H2O + NAD + Glycolaldehyde ⇌ 2 H+ + NADH + Glycolate in the cytosol. glycolaldehyde:NAD+ oxidoreductase (EC 1.2.1.21), encoded by MYb71_1_209 or MYb71_1_2136 or MYb71_1_215 or MYb71_1_2166 or MYb71_1_2579 or MYb71_1_410 or MYb71_1_601 or MYb71_1_948 or MYb71_2_1016 or MYb71_2_1409 or MYb71_2_1903 or MYb71_2_2113 or MYb71_2_260 or MYb71_2_451 or MYb71_2_757.
- ATP + L-Fuculose → H+ + ADP + L-Fuculose1-phosphate in the cytosol. ATP:L-fuculose 1-phosphotransferase (EC 2.7.1.51), encoded by MYb71_2_1311.
- L-Fuculose1-phosphate ⇌ Glycerone-phosphate + L-Lactaldehyde in the cytosol. L-Fuculose-1-phosphate lactaldehyde-lyase (EC 4.1.2.17), encoded by MYb71_1_926 or MYb71_2_758 or MYb71_2_98 or MYb71_3_26 or MYb71_3_67.
- H2O + NAD + L-Lactaldehyde → 2 H+ + NADH + L-Lactate in the cytosol. (S)-lactaldehyde:NAD+ oxidoreductase (EC 1.2.1.22), encoded by MYb71_1_209 or MYb71_1_2136 or MYb71_1_215 or MYb71_1_2166 or MYb71_1_2579 or MYb71_1_410 or MYb71_1_601 or MYb71_1_948 or MYb71_2_1016 or MYb71_2_1304 or MYb71_2_1409 or MYb71_2_1903 or MYb71_2_2113 or MYb71_2_260 or MYb71_2_451 or MYb71_2_757.

Genes: MYb71_1_209, MYb71_1_2136, MYb71_1_215, MYb71_1_2166, MYb71_1_2579, MYb71_1_410, MYb71_1_601, MYb71_1_948, MYb71_2_1016, MYb71_2_1409, MYb71_2_1903, MYb71_2_2113, MYb71_2_260, MYb71_2_451, MYb71_2_757, MYb71_2_1304, MYb71_1_926, MYb71_2_758, MYb71_2_98, MYb71_3_26, MYb71_3_67, MYb71_2_1311

Subsystem: D-arabinose degradation I